YL27 (AGStecher/OMM12-Resource): D-galacturonate degradation I
Organism: an organism or community that the file does not name
11 reactions and 6 genes.

reaction | equation | compartment | EC | gene rule | PMID
D-glucuronate aldose-ketose-isomerase | Glucuronate <=> D-Fructuronate | cytosol | 5.3.1.12 | QQR09856_1 | -
D-glucuronate aldose-ketose-isomerase | beta-D-Glucuronic acid <=> D-Fructuronate | cytosol | 5.3.1.12 | QQR09856_1 | -
D-altronate hydro-lyase (2-dehydro-3-deoxy-D-gluconate-forming) | D-Altronate => H2O + 2-keto-3-deoxygluconate | cytosol | 4.2.1.7 | QQR10343_1 | -
ATP:2-dehydro-3-deoxy-D-gluconate 6-phosphotransferase | ATP + 2-keto-3-deoxygluconate => H+ + ADP + 2-Keto-3-deoxy-6-phosphogluconate | cytosol | 2.7.1.178, 2.7.1.45 | QQR09523_1 | -
2-dehydro-3-deoxy-D-gluconate-6-phosphate D-glyceraldehyde-3-phosphate-lyase | 2-Keto-3-deoxy-6-phosphogluconate <=> Pyruvate + Glyceraldehyde3-phosphate | cytosol | 4.1.2.55, 4.1.2.14 | - | -
2-dehydro-3-deoxy-D-galactonate-6-phosphate D-glyceraldehyde-3-phosphate-lyase (pyruvate-forming) | 2-Dehydro-3-deoxy-D-galactonate 6-phosphate <=> Pyruvate + Glyceraldehyde3-phosphate | cytosol | 4.1.2.55, 4.1.2.14 | - | -
D-4-Hydroxy-2-oxoglutarate glyoxylate-lyase | (2R)-2-hydroxy-4-oxopentanedioate <=> Pyruvate + Glyoxalate | cytosol | 4.1.1.112, 4.1.1.3, 7.2.4.2 | QQR09983_1 and QQR10397_1 | -
ATP:2-dehydro-3-deoxy-D-gluconate 6-phosphotransferase | ATP + 2-keto-3-deoxygluconate => H+ + ADP + 2-Dehydro-3-deoxy-D-galactonate 6-phosphate | cytosol | 2.7.1.178, 2.7.1.45 | QQR09523_1 | -
D-Galacturonate aldose-ketose-isomerase | D-Galacturonate <=> D-Tagaturonate | cytosol | 5.3.1.12 | QQR09856_1 | -
D-Altronate:NAD+ 3-oxidoreductase | NAD + D-Altronate <=> H+ + NADH + D-Tagaturonate | cytosol | 1.1.1.58 | QQR09857_1 | -
D-Galacturonate aldose-ketose-isomerase | galacturonate <=> D-Tagaturonate | cytosol | 5.3.1.12 | QQR09856_1 | -

Genes: QQR09856_1, QQR10343_1, QQR09523_1, QQR09857_1, QQR09983_1, QQR10397_1